Male whole body metabolic reconstruction, Harvetta. (Digital-Metabolic-Twin-Centre/gpuGEM): Transport, lysosomal (part 18 of 28)
Organism: Homo sapiens
864 reactions and 25 genes.

529. "V-Type ATPase, H+ Transporting, Lysosomal" (Pthyroidgland_ATPasel), EC 3.6.3.14
   H2O [cytosol] + ATP [cytosol] → ADP [cytosol] + Phosphate [cytosol] + Hydrogen Ion [compartment l]
   Genes: ((ATP6V0A4 and ATP6V0B and ATP6V0C and ATP6V0E1 and ATP6V0D2) or (ATP6V0A4 and ATP6V0B and ATP6V0C and ATP6V0E1 and ATP6V0D1) or (ATP6V0B and ATP6V0C and ATP6V0E1 and ATP6V0A1 and ATP6V0D2) or (ATP6V0B and ATP6V0C and ATP6V0E1 and ATP6V0A1 and ATP6V0D1) or (ATP6V0B and ATP6V0C and ATP6V0E1 and ATP6V0A4 and ATP6V0D2) or (ATP6V0B and ATP6V0C and ATP6V0E1 and TCIRG1 and ATP6V0D1) or (ATP6V0B and ATP6V0C and ATP6V0E1 and ATP6V0D2 and ATP6V0A4) or (ATP6V0B and ATP6V0C and ATP6V0E1 and ATP6V0D1 and ATP6V0A2) or (ATP6V0B and ATP6V0C and ATP6V0E1 and TCIRG1 and ATP6V0D2) or (ATP6V0B and ATP6V0C and ATP6V0E1 and ATP6V0A4 and ATP6V0D1) or (ATP6V0B and ATP6V0C and ATP6V0E1 and ATP6V0D2 and ATP6V0A2) or (ATP6V0B and ATP6V0C and ATP6V0E1 and ATP6V0D1 and ATP6V0A4) or (ATP6V0B and ATP6V0C and ATP6V0E1 and TCIRG1 and ATP6V0D2) or (ATP6V0B and ATP6V0C and ATP6V0E1 and TCIRG1 and ATP6V0D1)) and ((ATP6V1D and ATP6V1F and ATP6V1E1 and ATP6V1C2 and ATP6V1A and ATP6V1H and ATP6V1G1 and ATP6V1B2) or (ATP6V1D and ATP6V1F and ATP6V1G3 and ATP6V1C2 and ATP6V1B1 and ATP6V1E2 and ATP6V1H and ATP6V1A) or (ATP6V1D and ATP6V1H and ATP6V1F and ATP6V1G2 and ATP6V1E2 and ATP6V1A and ATP6V1B2 and ATP6V1C1) or (ATP6V1D and ATP6V1F and ATP6V1C2 and ATP6V1G2 and ATP6V1A and ATP6V1E2 and ATP6V1H and ATP6V1B2) or (ATP6V1D and ATP6V1F and ATP6V1G2 and ATP6V1H and ATP6V1E1 and ATP6V1C1 and ATP6V1A and ATP6V1B2) or (ATP6V1D and ATP6V1H and ATP6V1F and ATP6V1G2 and ATP6V1E1 and ATP6V1A and ATP6V1C1 and ATP6V1B2) or (ATP6V1D and ATP6V1H and ATP6V1F and ATP6V1G3 and ATP6V1E1 and ATP6V1B1 and ATP6V1A and ATP6V1C1) or (ATP6V1D and ATP6V1F and ATP6V1C2 and ATP6V1E2 and ATP6V1G3 and ATP6V1H and ATP6V1A and ATP6V1B2) or (ATP6V1D and ATP6V1F and ATP6V1G3 and ATP6V1E1 and ATP6V1B1 and ATP6V1A and ATP6V1H and ATP6V1C1) or (ATP6V1D and ATP6V1F and ATP6V1H and ATP6V1E1 and ATP6V1C2 and ATP6V1G2 and ATP6V1B1 and ATP6V1A) or (ATP6V1D and ATP6V1F and ATP6V1G2 and ATP6V1C1 and ATP6V1A and ATP6V1E2 and ATP6V1H and ATP6V1B2) or (ATP6V1D and ATP6V1H and ATP6V1F and ATP6V1A and ATP6V1E2 and ATP6V1G1 and ATP6V1C1 and ATP6V1B2) or (ATP6V1D and ATP6V1H and ATP6V1F and ATP6V1G2 and ATP6V1C2 and ATP6V1B1 and ATP6V1E2 and ATP6V1A) or (ATP6V1D and ATP6V1F and ATP6V1G2 and ATP6V1B1 and ATP6V1E1 and ATP6V1C1 and ATP6V1A and ATP6V1H) or (ATP6V1D and ATP6V1F and ATP6V1E2 and ATP6V1G3 and ATP6V1H and ATP6V1A and ATP6V1B2 and ATP6V1C1) or (ATP6V1D and ATP6V1H and ATP6V1F and ATP6V1G2 and ATP6V1E2 and ATP6V1C1 and ATP6V1A and ATP6V1B2) or (ATP6V1D and ATP6V1F and ATP6V1H and ATP6V1E1 and ATP6V1B1 and ATP6V1A and ATP6V1G3 and ATP6V1C1) or (ATP6V1D and ATP6V1H and ATP6V1F and ATP6V1G2 and ATP6V1E1 and ATP6V1C1 and ATP6V1B1 and ATP6V1A) or (ATP6V1D and ATP6V1F and ATP6V1E1 and ATP6V1A and ATP6V1H and ATP6V1G3 and ATP6V1C1 and ATP6V1B2) or (ATP6V1D and ATP6V1H and ATP6V1F and ATP6V1G2 and ATP6V1B1 and ATP6V1E2 and ATP6V1C1 and ATP6V1A) or (ATP6V1D and ATP6V1F and ATP6V1G2 and ATP6V1E2 and ATP6V1H and ATP6V1A and ATP6V1B2 and ATP6V1C1) or (ATP6V1D and ATP6V1H and ATP6V1F and ATP6V1B1 and ATP6V1A and ATP6V1E2 and ATP6V1G1 and ATP6V1C1) or (ATP6V1D and ATP6V1H and ATP6V1F and ATP6V1G2 and ATP6V1B1 and ATP6V1E2 and ATP6V1C1 and ATP6V1A) or (ATP6V1D and ATP6V1F and ATP6V1G3 and ATP6V1C2 and ATP6V1B1 and ATP6V1A and ATP6V1E2 and ATP6V1H) or (ATP6V1D and ATP6V1F and ATP6V1C2 and ATP6V1B1 and ATP6V1E2 and ATP6V1G3 and ATP6V1H and ATP6V1A) or (ATP6V1D and ATP6V1F and ATP6V1G2 and ATP6V1B1 and ATP6V1H and ATP6V1E1 and ATP6V1A and ATP6V1C1) or (ATP6V1D and ATP6V1H and ATP6V1F and ATP6V1G3 and ATP6V1E1 and ATP6V1C1 and ATP6V1A and ATP6V1B2) or (ATP6V1D and ATP6V1H and ATP6V1F and ATP6V1G3 and ATP6V1E2 and ATP6V1A and ATP6V1B2 and ATP6V1C1) or (ATP6V1D and ATP6V1F and ATP6V1G3 and ATP6V1E1 and ATP6V1A and ATP6V1H and ATP6V1C1 and ATP6V1B2) or (ATP6V1D and ATP6V1H and ATP6V1F and ATP6V1B1 and ATP6V1E2 and ATP6V1G3 and ATP6V1C1 and ATP6V1A) or (ATP6V1D and ATP6V1F and ATP6V1E2 and ATP6V1G3 and ATP6V1H and ATP6V1C1 and ATP6V1A and ATP6V1B2) or (ATP6V1D and ATP6V1F and ATP6V1C2 and ATP6V1G2 and ATP6V1B1 and ATP6V1E2 and ATP6V1H and ATP6V1A) or (ATP6V1D and ATP6V1H and ATP6V1F and ATP6V1G3 and ATP6V1E1 and ATP6V1C2 and ATP6V1A and ATP6V1B2) or (ATP6V1D and ATP6V1H and ATP6V1F and ATP6V1C2 and ATP6V1A and ATP6V1E2 and ATP6V1G1 and ATP6V1B2) or (ATP6V1D and ATP6V1F and ATP6V1C1 and ATP6V1G2 and ATP6V1A and ATP6V1E2 and ATP6V1H and ATP6V1B2) or (ATP6V1D and ATP6V1F and ATP6V1G3 and ATP6V1B1 and ATP6V1E2 and ATP6V1H and ATP6V1C1 and ATP6V1A) or (ATP6V1D and ATP6V1H and ATP6V1F and ATP6V1E1 and ATP6V1G2 and ATP6V1B1 and ATP6V1A and ATP6V1C1) or (ATP6V1D and ATP6V1F and ATP6V1H and ATP6V1G3 and ATP6V1E1 and ATP6V1C2 and ATP6V1A and ATP6V1B2) or (ATP6V1D and ATP6V1H and ATP6V1F and ATP6V1E1 and ATP6V1C1 and ATP6V1A and ATP6V1G3 and ATP6V1B2) or (ATP6V1D and ATP6V1H and ATP6V1F and ATP6V1G2 and ATP6V1E2 and ATP6V1C1 and ATP6V1A and ATP6V1B2) or (ATP6V1D and ATP6V1F and ATP6V1G2 and ATP6V1H and ATP6V1E1 and ATP6V1A and ATP6V1B2 and ATP6V1C1) or (ATP6V1D and ATP6V1F and ATP6V1G2 and ATP6V1E1 and ATP6V1C1 and ATP6V1A and ATP6V1H and ATP6V1B2) or (ATP6V1D and ATP6V1F and ATP6V1G2 and ATP6V1E2 and ATP6V1H and ATP6V1A and ATP6V1B2 and ATP6V1C1) or (ATP6V1D and ATP6V1F and ATP6V1G3 and ATP6V1E1 and ATP6V1C1 and ATP6V1A and ATP6V1H and ATP6V1B2) or (ATP6V1D and ATP6V1F and ATP6V1G3 and ATP6V1E2 and ATP6V1H and ATP6V1C1 and ATP6V1A and ATP6V1B2) or (ATP6V1D and ATP6V1F and ATP6V1E1 and ATP6V1C1 and ATP6V1A and ATP6V1H and ATP6V1G1 and ATP6V1B2) or (ATP6V1D and ATP6V1F and ATP6V1G2 and ATP6V1B1 and ATP6V1H and ATP6V1E1 and ATP6V1C1 and ATP6V1A) or (ATP6V1D and ATP6V1F and ATP6V1E1 and ATP6V1C2 and ATP6V1A and ATP6V1H and ATP6V1G3 and ATP6V1B2) or (ATP6V1D and ATP6V1H and ATP6V1F and ATP6V1E1 and ATP6V1C2 and ATP6V1A and ATP6V1G1 and ATP6V1B2) or (ATP6V1D and ATP6V1F and ATP6V1G3 and ATP6V1B1 and ATP6V1E2 and ATP6V1H and ATP6V1A and ATP6V1C1) or (ATP6V1D and ATP6V1F and ATP6V1H and ATP6V1G3 and ATP6V1E1 and ATP6V1B1 and ATP6V1A and ATP6V1C1) or (ATP6V1D and ATP6V1F and ATP6V1H and ATP6V1E1 and ATP6V1A and ATP6V1G3 and ATP6V1C1 and ATP6V1B2) or (ATP6V1D and ATP6V1F and ATP6V1A and ATP6V1E2 and ATP6V1H and ATP6V1G1 and ATP6V1C1 and ATP6V1B2) or (ATP6V1D and ATP6V1F and ATP6V1G2 and ATP6V1B1 and ATP6V1E2 and ATP6V1H and ATP6V1C1 and ATP6V1A) or (ATP6V1D and ATP6V1F and ATP6V1H and ATP6V1G3 and ATP6V1E1 and ATP6V1C1 and ATP6V1B1 and ATP6V1A) or (ATP6V1D and ATP6V1H and ATP6V1F and ATP6V1E1 and ATP6V1C2 and ATP6V1G2 and ATP6V1A and ATP6V1B2) or (ATP6V1D and ATP6V1F and ATP6V1G2 and ATP6V1B1 and ATP6V1H and ATP6V1E1 and ATP6V1A and ATP6V1C1) or (ATP6V1D and ATP6V1F and ATP6V1C2 and ATP6V1A and ATP6V1E2 and ATP6V1H and ATP6V1G1 and ATP6V1B2) or (ATP6V1D and ATP6V1H and ATP6V1F and ATP6V1E1 and ATP6V1C1 and ATP6V1A and ATP6V1G1 and ATP6V1B2) or (ATP6V1D and ATP6V1H and ATP6V1F and ATP6V1B1 and ATP6V1G3 and ATP6V1E1 and ATP6V1C1 and ATP6V1A) or (ATP6V1D and ATP6V1H and ATP6V1F and ATP6V1C1 and ATP6V1B1 and ATP6V1A and ATP6V1E2 and ATP6V1G1) or (ATP6V1D and ATP6V1F and ATP6V1E1 and ATP6V1C2 and ATP6V1B1 and ATP6V1A and ATP6V1H and ATP6V1G3) or (ATP6V1D and ATP6V1H and ATP6V1F and ATP6V1G2 and ATP6V1B1 and ATP6V1E2 and ATP6V1A and ATP6V1C1) or (ATP6V1D and ATP6V1H and ATP6V1F and ATP6V1C2 and ATP6V1B1 and ATP6V1A and ATP6V1E2 and ATP6V1G1) or (ATP6V1D and ATP6V1F and ATP6V1H and ATP6V1E1 and ATP6V1C2 and ATP6V1A and ATP6V1G3 and ATP6V1B2) or (ATP6V1D and ATP6V1F and ATP6V1C2 and ATP6V1A and ATP6V1E2 and ATP6V1H and ATP6V1G3 and ATP6V1B2) or (ATP6V1D and ATP6V1F and ATP6V1G2 and ATP6V1H and ATP6V1E1 and ATP6V1A and ATP6V1B2 and ATP6V1C1) or (ATP6V1D and ATP6V1F and ATP6V1G2 and ATP6V1H and ATP6V1E1 and ATP6V1C2 and ATP6V1A and ATP6V1B2) or (ATP6V1D and ATP6V1F and ATP6V1G3 and ATP6V1C2 and ATP6V1A and ATP6V1E2 and ATP6V1H and ATP6V1B2) or (ATP6V1D and ATP6V1F and ATP6V1E1 and ATP6V1C1 and ATP6V1A and ATP6V1H and ATP6V1G3 and ATP6V1B2) or (ATP6V1D and ATP6V1H and ATP6V1F and ATP6V1G3 and ATP6V1B1 and ATP6V1E2 and ATP6V1C1 and ATP6V1A) or (ATP6V1D and ATP6V1F and ATP6V1H and ATP6V1C2 and ATP6V1B1 and ATP6V1A and ATP6V1E2 and ATP6V1G1) or (ATP6V1D and ATP6V1H and ATP6V1F and ATP6V1E2 and ATP6V1G3 and ATP6V1A and ATP6V1B2 and ATP6V1C1) or (ATP6V1D and ATP6V1H and ATP6V1F and ATP6V1C2 and ATP6V1E2 and ATP6V1G3 and ATP6V1A and ATP6V1B2) or (ATP6V1D and ATP6V1F and ATP6V1B1 and ATP6V1G1 and ATP6V1H and ATP6V1E1 and ATP6V1C1 and ATP6V1A) or (ATP6V1D and ATP6V1H and ATP6V1F and ATP6V1E1 and ATP6V1C1 and ATP6V1B1 and ATP6V1A and ATP6V1G1) or (ATP6V1D and ATP6V1F and ATP6V1G2 and ATP6V1B1 and ATP6V1A and ATP6V1E2 and ATP6V1H and ATP6V1C1) or (ATP6V1D and ATP6V1F and ATP6V1H and ATP6V1G3 and ATP6V1E1 and ATP6V1C2 and ATP6V1B1 and ATP6V1A) or (ATP6V1D and ATP6V1F and ATP6V1B1 and ATP6V1G1 and ATP6V1H and ATP6V1E1 and ATP6V1A and ATP6V1C1) or (ATP6V1D and ATP6V1F and ATP6V1G1 and ATP6V1H and ATP6V1E1 and ATP6V1A and ATP6V1B2 and ATP6V1C1) or (ATP6V1D and ATP6V1F and ATP6V1E1 and ATP6V1C2 and ATP6V1B1 and ATP6V1A and ATP6V1H and ATP6V1G1) or (ATP6V1D and ATP6V1H and ATP6V1F and ATP6V1G2 and ATP6V1C2 and ATP6V1E2 and ATP6V1A and ATP6V1B2) or (ATP6V1D and ATP6V1F and ATP6V1E1 and ATP6V1C2 and ATP6V1G2 and ATP6V1B1 and ATP6V1A and ATP6V1H) or (ATP6V1D and ATP6V1F and ATP6V1B1 and ATP6V1E2 and ATP6V1G3 and ATP6V1H and ATP6V1A and ATP6V1C1) or (ATP6V1D and ATP6V1F and ATP6V1B1 and ATP6V1G3 and ATP6V1E1 and ATP6V1C1 and ATP6V1A and ATP6V1H) or (ATP6V1D and ATP6V1H and ATP6V1F and ATP6V1G3 and ATP6V1C2 and ATP6V1B1 and ATP6V1E2 and ATP6V1A) or (ATP6V1D and ATP6V1H and ATP6V1F and ATP6V1E1 and ATP6V1B1 and ATP6V1A and ATP6V1G3 and ATP6V1C1) or (ATP6V1D and ATP6V1H and ATP6V1F and ATP6V1G3 and ATP6V1E2 and ATP6V1C1 and ATP6V1A and ATP6V1B2) or (ATP6V1D and ATP6V1F and ATP6V1E1 and ATP6V1B1 and ATP6V1A and ATP6V1H and ATP6V1G1 and ATP6V1C1) or (ATP6V1D and ATP6V1F and ATP6V1G2 and ATP6V1C2 and ATP6V1B1 and ATP6V1E2 and ATP6V1H and ATP6V1A) or (ATP6V1D and ATP6V1F and ATP6V1H and ATP6V1E1 and ATP6V1C1 and ATP6V1A and ATP6V1G3 and ATP6V1B2) or (ATP6V1D and ATP6V1F and ATP6V1C2 and ATP6V1G2 and ATP6V1E2 and ATP6V1H and ATP6V1A and ATP6V1B2) or (ATP6V1D and ATP6V1F and ATP6V1G2 and ATP6V1B1 and ATP6V1E2 and ATP6V1H and ATP6V1A and ATP6V1C1) or (ATP6V1D and ATP6V1H and ATP6V1F and ATP6V1E1 and ATP6V1A and ATP6V1G1 and ATP6V1C1 and ATP6V1B2) or (ATP6V1D and ATP6V1F and ATP6V1G2 and ATP6V1B1 and ATP6V1A and ATP6V1E2 and ATP6V1H and ATP6V1C1) or (ATP6V1D and ATP6V1F and ATP6V1G2 and ATP6V1B1 and ATP6V1H and ATP6V1E1 and ATP6V1C1 and ATP6V1A) or (ATP6V1D and ATP6V1H and ATP6V1F and ATP6V1G2 and ATP6V1E1 and ATP6V1C1 and ATP6V1A and ATP6V1B2) or (ATP6V1D and ATP6V1F and ATP6V1G2 and ATP6V1H and ATP6V1E1 and ATP6V1C1 and ATP6V1A and ATP6V1B2) or (ATP6V1D and ATP6V1F and ATP6V1G3 and ATP6V1C1 and ATP6V1A and ATP6V1E2 and ATP6V1H and ATP6V1B2) or (ATP6V1D and ATP6V1H and ATP6V1F and ATP6V1G3 and ATP6V1E1 and ATP6V1A and ATP6V1C1 and ATP6V1B2) or (ATP6V1D and ATP6V1F and ATP6V1G2 and ATP6V1C2 and ATP6V1A and ATP6V1E2 and ATP6V1H and ATP6V1B2) or (ATP6V1D and ATP6V1F and ATP6V1G3 and ATP6V1E2 and ATP6V1H and ATP6V1A and ATP6V1B2 and ATP6V1C1) or (ATP6V1D and ATP6V1F and ATP6V1G2 and ATP6V1E1 and ATP6V1A and ATP6V1H and ATP6V1B2 and ATP6V1C1) or (ATP6V1D and ATP6V1F and ATP6V1G2 and ATP6V1B1 and ATP6V1E1 and ATP6V1A and ATP6V1H and ATP6V1C1) or (ATP6V1D and ATP6V1F and ATP6V1H and ATP6V1C2 and ATP6V1A and ATP6V1E2 and ATP6V1G1 and ATP6V1B2) or (ATP6V1D and ATP6V1F and ATP6V1G3 and ATP6V1C1 and ATP6V1B1 and ATP6V1A and ATP6V1E2 and ATP6V1H) or (ATP6V1D and ATP6V1H and ATP6V1F and ATP6V1G2 and ATP6V1B1 and ATP6V1E2 and ATP6V1A and ATP6V1C1) or (ATP6V1D and ATP6V1F and ATP6V1G3 and ATP6V1A and ATP6V1E2 and ATP6V1H and ATP6V1C1 and ATP6V1B2) or (ATP6V1D and ATP6V1F and ATP6V1G3 and ATP6V1E1 and ATP6V1C1 and ATP6V1B1 and ATP6V1A and ATP6V1H) or (ATP6V1D and ATP6V1H and ATP6V1F and ATP6V1G3 and ATP6V1E1 and ATP6V1C2 and ATP6V1B1 and ATP6V1A) or (ATP6V1D and ATP6V1F and ATP6V1H and ATP6V1G3 and ATP6V1E1 and ATP6V1A and ATP6V1C1 and ATP6V1B2) or (ATP6V1D and ATP6V1H and ATP6V1F and ATP6V1G2 and ATP6V1E2 and ATP6V1A and ATP6V1B2 and ATP6V1C1) or (ATP6V1D and ATP6V1F and ATP6V1H and ATP6V1B1 and ATP6V1A and ATP6V1E2 and ATP6V1G1 and ATP6V1C1) or (ATP6V1D and ATP6V1F and ATP6V1H and ATP6V1G3 and ATP6V1E1 and ATP6V1C1 and ATP6V1A and ATP6V1B2) or (ATP6V1D and ATP6V1F and ATP6V1E1 and ATP6V1C2 and ATP6V1G2 and ATP6V1A and ATP6V1H and ATP6V1B2) or (ATP6V1D and ATP6V1F and ATP6V1C1 and ATP6V1G2 and ATP6V1B1 and ATP6V1A and ATP6V1E2 and ATP6V1H) or (ATP6V1D and ATP6V1H and ATP6V1F and ATP6V1G3 and ATP6V1C2 and ATP6V1E2 and ATP6V1A and ATP6V1B2) or (ATP6V1D and ATP6V1F and ATP6V1H and ATP6V1E1 and ATP6V1C2 and ATP6V1B1 and ATP6V1A and ATP6V1G3) or (ATP6V1D and ATP6V1H and ATP6V1F and ATP6V1E1 and ATP6V1C2 and ATP6V1B1 and ATP6V1A and ATP6V1G1) or (ATP6V1D and ATP6V1F and ATP6V1C1 and ATP6V1A and ATP6V1E2 and ATP6V1H and ATP6V1G3 and ATP6V1B2) or (ATP6V1D and ATP6V1F and ATP6V1E1 and ATP6V1A and ATP6V1H and ATP6V1G1 and ATP6V1C1 and ATP6V1B2) or (ATP6V1D and ATP6V1H and ATP6V1F and ATP6V1G2 and ATP6V1E1 and ATP6V1B1 and ATP6V1A and ATP6V1C1) or (ATP6V1D and ATP6V1F and ATP6V1G2 and ATP6V1H and ATP6V1E1 and ATP6V1C2 and ATP6V1B1 and ATP6V1A) or (ATP6V1D and ATP6V1F and ATP6V1C1 and ATP6V1A and ATP6V1E2 and ATP6V1H and ATP6V1G1 and ATP6V1B2) or (ATP6V1D and ATP6V1F and ATP6V1B1 and ATP6V1A and ATP6V1E2 and ATP6V1H and ATP6V1G1 and ATP6V1C1) or (ATP6V1D and ATP6V1F and ATP6V1G2 and ATP6V1E2 and ATP6V1H and ATP6V1C1 and ATP6V1A and ATP6V1B2) or (ATP6V1D and ATP6V1H and ATP6V1F and ATP6V1E1 and ATP6V1C2 and ATP6V1G2 and ATP6V1B1 and ATP6V1A) or (ATP6V1D and ATP6V1H and ATP6V1F and ATP6V1E2 and ATP6V1G3 and ATP6V1C1 and ATP6V1A and ATP6V1B2) or (ATP6V1D and ATP6V1F and ATP6V1E1 and ATP6V1B1 and ATP6V1A and ATP6V1H and ATP6V1G3 and ATP6V1C1) or (ATP6V1D and ATP6V1H and ATP6V1F and ATP6V1C1 and ATP6V1A and ATP6V1E2 and ATP6V1G1 and ATP6V1B2) or (ATP6V1D and ATP6V1F and ATP6V1G2 and ATP6V1E1 and ATP6V1C1 and ATP6V1A and ATP6V1H and ATP6V1B2) or (ATP6V1D and ATP6V1F and ATP6V1G1 and ATP6V1H and ATP6V1E1 and ATP6V1C1 and ATP6V1A and ATP6V1B2) or (ATP6V1D and ATP6V1H and ATP6V1F and ATP6V1E1 and ATP6V1C1 and ATP6V1G2 and ATP6V1B1 and ATP6V1A) or (ATP6V1D and ATP6V1F and ATP6V1G3 and ATP6V1B1 and ATP6V1A and ATP6V1E2 and ATP6V1H and ATP6V1C1) or (ATP6V1D and ATP6V1F and ATP6V1G3 and ATP6V1E1 and ATP6V1C2 and ATP6V1A and ATP6V1H and ATP6V1B2) or (ATP6V1D and ATP6V1F and ATP6V1G2 and ATP6V1A and ATP6V1E2 and ATP6V1H and ATP6V1C1 and ATP6V1B2) or (ATP6V1D and ATP6V1F and ATP6V1G2 and ATP6V1C2 and ATP6V1E2 and ATP6V1H and ATP6V1A and ATP6V1B2) or (ATP6V1D and ATP6V1F and ATP6V1H and ATP6V1C1 and ATP6V1B1 and ATP6V1A and ATP6V1E2 and ATP6V1G1) or (ATP6V1D and ATP6V1H and ATP6V1F and ATP6V1E1 and ATP6V1C2 and ATP6V1A and ATP6V1G3 and ATP6V1B2) or (ATP6V1D and ATP6V1H and ATP6V1F and ATP6V1C2 and ATP6V1G2 and ATP6V1B1 and ATP6V1E2 and ATP6V1A) or (ATP6V1D and ATP6V1F and ATP6V1G2 and ATP6V1E1 and ATP6V1A and ATP6V1H and ATP6V1B2 and ATP6V1C1) or (ATP6V1D and ATP6V1F and ATP6V1G2 and ATP6V1C2 and ATP6V1B1 and ATP6V1A and ATP6V1E2 and ATP6V1H) or (ATP6V1D and ATP6V1F and ATP6V1H and ATP6V1E1 and ATP6V1C2 and ATP6V1A and ATP6V1G1 and ATP6V1B2) or (ATP6V1D and ATP6V1F and ATP6V1C2 and ATP6V1G2 and ATP6V1B1 and ATP6V1A and ATP6V1E2 and ATP6V1H) or (ATP6V1D and ATP6V1H and ATP6V1F and ATP6V1C2 and ATP6V1G2 and ATP6V1E2 and ATP6V1A and ATP6V1B2) or (ATP6V1D and ATP6V1F and ATP6V1B1 and ATP6V1E2 and ATP6V1G3 and ATP6V1H and ATP6V1C1 and ATP6V1A) or (ATP6V1D and ATP6V1F and ATP6V1H and ATP6V1E1 and ATP6V1C2 and ATP6V1G2 and ATP6V1A and ATP6V1B2) or (ATP6V1D and ATP6V1F and ATP6V1G2 and ATP6V1E1 and ATP6V1C2 and ATP6V1B1 and ATP6V1A and ATP6V1H) or (ATP6V1D and ATP6V1H and ATP6V1F and ATP6V1E1 and ATP6V1C1 and ATP6V1G2 and ATP6V1A and ATP6V1B2) or (ATP6V1D and ATP6V1F and ATP6V1H and ATP6V1A and ATP6V1E2 and ATP6V1G1 and ATP6V1C1 and ATP6V1B2) or (ATP6V1D and ATP6V1F and ATP6V1G2 and ATP6V1E2 and ATP6V1H and ATP6V1C1 and ATP6V1A and ATP6V1B2) or (ATP6V1D and ATP6V1F and ATP6V1G2 and ATP6V1B1 and ATP6V1E2 and ATP6V1H and ATP6V1A and ATP6V1C1) or (ATP6V1D and ATP6V1F and ATP6V1G2 and ATP6V1B1 and ATP6V1E2 and ATP6V1H and ATP6V1C1 and ATP6V1A) or (ATP6V1D and ATP6V1F and ATP6V1C1 and ATP6V1B1 and ATP6V1A and ATP6V1E2 and ATP6V1H and ATP6V1G3) or (ATP6V1D and ATP6V1F and ATP6V1G2 and ATP6V1E1 and ATP6V1C2 and ATP6V1A and ATP6V1H and ATP6V1B2) or (ATP6V1D and ATP6V1F and ATP6V1H and ATP6V1C1 and ATP6V1A and ATP6V1E2 and ATP6V1G1 and ATP6V1B2) or (ATP6V1D and ATP6V1F and ATP6V1G3 and ATP6V1C2 and ATP6V1E2 and ATP6V1H and ATP6V1A and ATP6V1B2) or (ATP6V1D and ATP6V1F and ATP6V1C1 and ATP6V1B1 and ATP6V1A and ATP6V1E2 and ATP6V1H and ATP6V1G1) or (ATP6V1D and ATP6V1F and ATP6V1E1 and ATP6V1C1 and ATP6V1B1 and ATP6V1A and ATP6V1H and ATP6V1G1) or (ATP6V1D and ATP6V1H and ATP6V1F and ATP6V1G2 and ATP6V1E1 and ATP6V1C2 and ATP6V1B1 and ATP6V1A) or (ATP6V1D and ATP6V1F and ATP6V1C2 and ATP6V1B1 and ATP6V1A and ATP6V1E2 and ATP6V1H and ATP6V1G1) or (ATP6V1D and ATP6V1F and ATP6V1G3 and ATP6V1E1 and ATP6V1C2 and ATP6V1B1 and ATP6V1A and ATP6V1H) or (ATP6V1D and ATP6V1F and ATP6V1G2 and ATP6V1B1 and ATP6V1E1 and ATP6V1A and ATP6V1H and ATP6V1C1) or (ATP6V1D and ATP6V1H and ATP6V1F and ATP6V1E1 and ATP6V1G2 and ATP6V1A and ATP6V1C1 and ATP6V1B2) or (ATP6V1D and ATP6V1H and ATP6V1F and ATP6V1B1 and ATP6V1E2 and ATP6V1G3 and ATP6V1A and ATP6V1C1) or (ATP6V1D and ATP6V1F and ATP6V1G2 and ATP6V1A and ATP6V1E2 and ATP6V1H and ATP6V1C1 and ATP6V1B2) or (ATP6V1D and ATP6V1H and ATP6V1F and ATP6V1C2 and ATP6V1B1 and ATP6V1E2 and ATP6V1G3 and ATP6V1A) or (ATP6V1D and ATP6V1H and ATP6V1F and ATP6V1G3 and ATP6V1B1 and ATP6V1E2 and ATP6V1A and ATP6V1C1) or (ATP6V1D and ATP6V1F and ATP6V1A and ATP6V1E2 and ATP6V1H and ATP6V1G3 and ATP6V1C1 and ATP6V1B2) or (ATP6V1D and ATP6V1F and ATP6V1G2 and ATP6V1C1 and ATP6V1B1 and ATP6V1A and ATP6V1E2 and ATP6V1H) or (ATP6V1D and ATP6V1H and ATP6V1F and ATP6V1E1 and ATP6V1C2 and ATP6V1B1 and ATP6V1A and ATP6V1G3) or (ATP6V1D and ATP6V1H and ATP6V1F and ATP6V1E1 and ATP6V1B1 and ATP6V1A and ATP6V1G1 and ATP6V1C1) or (ATP6V1D and ATP6V1H and ATP6V1F and ATP6V1E1 and ATP6V1A and ATP6V1G3 and ATP6V1C1 and ATP6V1B2) or (ATP6V1D and ATP6V1F and ATP6V1H and ATP6V1E1 and ATP6V1C2 and ATP6V1B1 and ATP6V1A and ATP6V1G1) or (ATP6V1D and ATP6V1F and ATP6V1B1 and ATP6V1A and ATP6V1E2 and ATP6V1H and ATP6V1G3 and ATP6V1C1) or (ATP6V1D and ATP6V1F and ATP6V1C2 and ATP6V1B1 and ATP6V1A and ATP6V1E2 and ATP6V1H and ATP6V1G3) or (ATP6V1D and ATP6V1H and ATP6V1F and ATP6V1G3 and ATP6V1E1 and ATP6V1C1 and ATP6V1B1 and ATP6V1A) or (ATP6V1D and ATP6V1F and ATP6V1G2 and ATP6V1B1 and ATP6V1E1 and ATP6V1C1 and ATP6V1A and ATP6V1H) or (ATP6V1D and ATP6V1H and ATP6V1F and ATP6V1G2 and ATP6V1E1 and ATP6V1C2 and ATP6V1A and ATP6V1B2) or (ATP6V1D and ATP6V1F and ATP6V1B1 and ATP6V1G3 and ATP6V1H and ATP6V1E1 and ATP6V1C1 and ATP6V1A))

530. "Chondroitin Sulfate A Transport, Extracellular to Lysosome" (Pthyroidgland_CSPG_Atly)
   Chondroitin Sulfate A (GalNac4S-Glca) Proteoglycan [extracellular space] → Chondroitin Sulfate A (GalNac4S-Glca) Proteoglycan [compartment l]
   MetaNetX MNXR96930

531. "Chondroitin Sulfate B Transport, Extracellular to Lysosome" (Pthyroidgland_CSPG_Btly)
   Chondroitin Sulfate B / Dermatan Sulfate (Idoa2S-GalNac4S) Proteoglycan [extracellular space] → Chondroitin Sulfate B / Dermatan Sulfate (Idoa2S-GalNac4S) Proteoglycan [compartment l]
   MetaNetX MNXR96931

532. Transport of Galactosyl Glucosyl Ceramide (Pthyroidgland_GALGLUSIDEtl)
   Galactosyl Glucosyl Ceramide [cytosol] ⇌ Galactosyl Glucosyl Ceramide [compartment l]
   MetaNetX MNXR99974

533. Galactose Efflux from Lysosome (Pthyroidgland_GALtly)
   D-Galactose [compartment l] → D-Galactose [cytosol]
   MetaNetX MNXR100025

534. Glucose Efflux from Lysosome (Pthyroidgland_GLCtly)
   D-Glucose [compartment l] → D-Glucose [cytosol]
   MetaNetX MNXR100188

535. "Glutamate Transport, Lysosomal" (Pthyroidgland_GLUt7l)
   L-Glutamic acid [compartment l] → L-Glutamic acid [cytosol]
   MetaNetX MNXR100301

536. "H2O Transport, Lysosomal" (Pthyroidgland_H2Otly)
   H2O [cytosol] ⇌ H2O [compartment l]
   MetaNetX MNXR98641

537. "Hyaluronan Transport, Extracellular to Lysosome" (Pthyroidgland_HAtly), EC 3.2.1.35
   Hyaluronic acid [extracellular space] → Hyaluronic acid [compartment l]
   MetaNetX MNXR100564

538. "Heparan Sulfate Transport, Extracellular to Lysosome" (Pthyroidgland_HSPGtly)
   Heparan Sulfate Proteoglycan [extracellular space] → Heparan Sulfate Proteoglycan [compartment l]
   MetaNetX MNXR100739

539. "Keratan Sulfate Ii (Core 2) Transport, Extracellular to Lysosome" (Pthyroidgland_KSII_CORE2tly)
   Keratan Sulfate Ii (Core 2-Linked) [extracellular space] → Keratan Sulfate Ii (Core 2-Linked) [compartment l]
   MetaNetX MNXR100943

540. Fatty Acid Intracellular Transport (Pthyroidgland_Rtotaltl)
   R Total [cytosol] ⇌ R Total [compartment l]
   MetaNetX MNXR104110

541. Transport of Sulfatide Galactocerebroside (Pthyroidgland_SGALSIDEtl)
   Sulfatide Galactocerebroside [cytosol] ⇌ Sulfatide Galactocerebroside [compartment l]
   MetaNetX MNXR104359

542. "Sulfate Transport, Lysosomal" (Pthyroidgland_SO4tl)
   Sulfate [compartment l] ⇌ Sulfate [cytosol]
   MetaNetX MNXR104469

543. Sphingosine Intracellular Transport (Pthyroidgland_SPHINGStl)
   Sphingosine [cytosol] ⇌ Sphingosine [compartment l]
   MetaNetX MNXR104484

544. UDPacgal Intracellular Transport (Pthyroidgland_UDPACGALtl)
   Uridine diphosphate-N-acetylgalactosamine [cytosol] ⇌ Uridine diphosphate-N-acetylgalactosamine [compartment l]
   MetaNetX MNXR105046

545. UDP Intracellular Transport (Pthyroidgland_UDPtl)
   Uridine 5'-diphosphate [cytosol] ⇌ Uridine 5'-diphosphate [compartment l]
   MetaNetX MNXR105076

546. Xylose Efflux from Lysosome (Pthyroidgland_XYLtly)
   D-Xylose [compartment l] → D-Xylose [cytosol]
   MetaNetX MNXR105270

547. "Trihexosyl Ceramide Transport, Lysosomal" (Pthyroidgland_THCRMtl)
   Trihexosylceramide (d18:1/12:0) [cytosol] → Trihexosylceramide (d18:1/12:0) [compartment l]

548. HMR_7198 (Pthyroidgland_HMR_7198), EC 2.4.1.186
   Protein-Linked Serine Residue (Glycosaminoglycan Attachment Site) [compartment l] ⇌ Protein-Linked Serine Residue (Glycosaminoglycan Attachment Site) [endoplasmic reticulum]

549. N-Acetyl-Galactosamine Lysosomal Efflux (Stomach_ACGALtly)
   N-Acetylgalactosamine [compartment l] → N-Acetylgalactosamine [cytosol]
   MetaNetX MNXR95244

550. N-Acetyl-Glucosamine Lysosomal Efflux (Stomach_ACGAMtly)
   N-Acetyl-D-glucosamine [compartment l] → N-Acetyl-D-glucosamine [cytosol]
   MetaNetX MNXR95252

551. Acgbgbside Hs Intracellular Transport (Stomach_ACGBGBSIDEtl)
   Beta GalNAc globoside (homo sapiens) [cytosol] ⇌ Beta GalNAc globoside (homo sapiens) [compartment l]
   MetaNetX MNXR95254

552. N-Acetylneuraminate Transport into Lysososme (Stomach_ACNAMlt)
   Hydrogen Ion [cytosol] + N-Acetylneuraminic acid [cytosol] ⇌ Hydrogen Ion [compartment l] + N-Acetylneuraminic acid [compartment l]
   Genes: SLC17A5
   MetaNetX MNXR95291

553. Transport of Glucuronate into Lysososme (Stomach_GLCURtly)
   Hydrogen Ion [cytosol] + D-Glucuronic acid [cytosol] ⇌ Hydrogen Ion [compartment l] + D-Glucuronic acid [compartment l]
   Genes: SLC17A5
   MetaNetX MNXR100234

554. "Transport of Iduronate, Lysososmal" (Stomach_IDOURtly)
   Hydrogen Ion [cytosol] + Iduronic acid [cytosol] ⇌ Hydrogen Ion [compartment l] + Iduronic acid [compartment l]
   Genes: SLC17A5
   MetaNetX MNXR100806

555. Adenosine Faciliated Transport from Lysosome (Stomach_ADNtl)
   Adenosine [compartment l] ⇌ Adenosine [cytosol]
   Genes: SLC29A3
   MetaNetX MNXR95460